Transport in an organism or community that the file does not name (part 3 of 3)
Subsystem of S99_minglc_871_04-11-2021 (andreas-wagner-uzh/community-assembly-2022), a genome-scale metabolic model of an organism or community that the file does not name. It holds 775 reactions.
The model file names no subsystems; reactions are grouped by the subsystem or pathway that their identifiers have in BiGG, VMH, KEGG or MetaCyc, so a group may be only a fragment of its pathway.

536. ijo1366_T_ECOLI_1570_GTHRDabc2pp
   H2O [cytosol] + ATP [cytosol] + GSH [cytosol] => ADP [cytosol] + Phosphate [cytosol] + gthrd [periplasm] + H+ [cytosol]

537. ijo1366_T_ECOLI_1941_MALTTRtexi
   malttr [extracellular space] => malttr [periplasm]

538. ijo1366_T_ECOLI_1585_MALTTRabcpp
   H2O [cytosol] + ATP [cytosol] + malttr [periplasm] => ADP [cytosol] + Phosphate [cytosol] + H+ [cytosol] + malttr [cytosol]

539. T_ECOLI_282_DM_AACALD
   aacald [cytosol] => aacald [extracellular space]

540. ijo1366_T_ECOLI_1490_ALLtex
   all-D [extracellular space] <=> all-D [periplasm]

541. ijo1366_T_ECOLI_1491_ALLabcpp
   H2O [cytosol] + ATP [cytosol] + all-D [periplasm] => ADP [cytosol] + Phosphate [cytosol] + H+ [cytosol] + all-D [cytosol]

542. T_ECOLI_1783_GALCTNLtex
   galctn-L [extracellular space] <=> galctn-L [periplasm]

543. T_ECOLI_1784_GALCTNLt2pp
   H+ [periplasm] + galctn-L [periplasm] => H+ [cytosol] + galctn-L [cytosol]

544. ijo1366_T_ECOLI_1465_ACSERtpp
   O-Acetyl-L-serine [cytosol] => acser [periplasm]

545. ijo1366_T_ECOLI_2045_TREtex
   tre [extracellular space] <=> tre [periplasm]

546. ijo1366_T_ECOLI_2003_TREptspp
   Phosphoenolpyruvate [cytosol] + tre [periplasm] => Pyruvate [cytosol] + tre6p [cytosol]

547. ijo1366_T_ECOLI_1816_GLYBtex
   glyb [extracellular space] <=> glyb [periplasm]

548. ijo1366_T_ECOLI_1568_GLYBabcpp
   H2O [cytosol] + ATP [cytosol] + glyb [periplasm] => ADP [cytosol] + Phosphate [cytosol] + H+ [cytosol] + glyb [cytosol]

549. ijo1366_T_ECOLI_1817_GLYBt2pp
   H+ [periplasm] + glyb [periplasm] => H+ [cytosol] + glyb [cytosol]

550. ijo1366_ECOLI_1579_LIPACabcpp_nottransport
   H2O [cytosol] + ATP [cytosol] + Cold adapted KDO(2)-lipid (A) [cytosol] => ADP [cytosol] + Phosphate [cytosol] + H+ [cytosol] + lipa_cold [periplasm]

551. ECOLI_1931_CLIPAtex_nottransport
   lipa_cold [periplasm] => lipa_cold [extracellular space]

552. Cold lipid A transport via ABC system (periplasm to extracellular) (ijo1366_CLIPAabctex)
   H2O [cytosol] + ATP [cytosol] + lipa_cold [periplasm] => ADP [cytosol] + Phosphate [cytosol] + H+ [cytosol] + lipa_cold [extracellular space]

553. ijo1366_T_ECOLI_1741_FE3HOXtonex
   H+ [periplasm] + fe3hox [extracellular space] => H+ [cytosol] + fe3hox [periplasm]

554. ijo1366_T_ECOLI_1555_FE3HOXabcpp
   H2O [cytosol] + ATP [cytosol] + fe3hox [periplasm] => ADP [cytosol] + Phosphate [cytosol] + H+ [cytosol] + fe3hox [cytosol]

555. ijo1366_T_ECOLI_1869_PIt2rpp
   Phosphate [periplasm] + H+ [periplasm] <=> Phosphate [cytosol] + H+ [cytosol]

556. ijo1366_T_ECOLI_2006_PItex
   pi [extracellular space] <=> Phosphate [periplasm]

557. ijo1366_T_ECOLI_1939_MALTHXtexi
   malthx [extracellular space] => malthx [periplasm]

558. ijo1366_T_ECOLI_1583_MALTHXabcpp
   H2O [cytosol] + ATP [cytosol] + malthx [periplasm] => ADP [cytosol] + Phosphate [cytosol] + H+ [cytosol] + Maltohexaose [cytosol]

559. ijo1366_T_ECOLI_1688_CYTDtex
   cytd [extracellular space] <=> cytd [periplasm]

560. ijo1366_T_ECOLI_1690_CYTDt2rpp
   H+ [periplasm] + cytd [periplasm] <=> H+ [cytosol] + cytd [cytosol]

561. ijo1366_T_ECOLI_1689_CYTDt2pp
   H+ [periplasm] + cytd [periplasm] => H+ [cytosol] + cytd [cytosol]

562. ijo1366_T_ECOLI_1495_ANHGMtex
   anhgm [extracellular space] <=> anhgm [periplasm]

563. ijo1366_ECOLI_1496_AGMt2pp_nottransport
   H+ [periplasm] + anhgm [periplasm] => H+ [cytosol] + N-Acetyl-D-glucosamine(anhydrous)N-Acetylmuramic acid [cytosol]

564. ijo1366_T_ECOLI_2037_TCYNTtex
   tcynt [extracellular space] <=> tcynt [periplasm]

565. ijo1366_T_ECOLI_2047_TSULtex
   tsul [extracellular space] <=> tsul [periplasm]

566. ijo1366_T_ECOLI_1637_TSULabcpp
   H2O [cytosol] + ATP [cytosol] + tsul [periplasm] => ADP [cytosol] + Phosphate [cytosol] + H+ [cytosol] + tsul [cytosol]

567. ijo1366_T_ECOLI_1814_GLYALDtex
   glyald [extracellular space] <=> glyald [periplasm]

568. ijo1366_T_ECOLI_1815_GLYALDtpp
   glyald [periplasm] <=> glyald [cytosol]

569. ijo1366_T_ECOLI_2052_TYRtex
   tyr-L [extracellular space] <=> tyr-L [periplasm]

570. ijo1366_T_ECOLI_1886_TYRt2rpp
   H+ [periplasm] + tyr-L [periplasm] <=> H+ [cytosol] + L-Tyrosine [cytosol]

571. ijo1366_T_ECOLI_1834_GUAtex
   gua [extracellular space] <=> gua [periplasm]

572. ijo1366_T_ECOLI_1836_GUAtpp
   gua [periplasm] <=> gua [cytosol]

573. ijo1366_T_ECOLI_1835_GUAt2pp
   H+ [periplasm] + gua [periplasm] => H+ [cytosol] + gua [cytosol]

574. ijo1366_T_ECOLI_1404_2AGPE120tipp
   2agpe120 [periplasm] => 2-Acyl-sn-glycero-3-phosphoethanolamine (n-C12:0) [cytosol]

575. ijo1366_T_ECOLI_1919_INStex
   ins [extracellular space] <=> ins [periplasm]

576. ijo1366_T_ECOLI_1847_INSt2rpp
   H+ [periplasm] + ins [periplasm] <=> H+ [cytosol] + ins [cytosol]

577. ijo1366_T_ECOLI_1846_INSt2pp
   H+ [periplasm] + ins [periplasm] => H+ [cytosol] + ins [cytosol]

578. ijo1366_T_ECOLI_1482_DALAtex
   ala-D [extracellular space] <=> ala-D [periplasm]

579. ijo1366_T_ECOLI_1483_DALAt2pp
   H+ [periplasm] + ala-D [periplasm] => H+ [cytosol] + D-Alanine [cytosol]

580. ijo1366_T_ECOLI_1882_THYMt3pp
   H+ [periplasm] + thym [cytosol] => H+ [cytosol] + thym [periplasm]

581. ijo1366_T_ECOLI_1492_ALLTNtex
   alltn [extracellular space] <=> alltn [periplasm]

582. ijo1366_T_ECOLI_1493_ALLTNt2rpp
   H+ [periplasm] + alltn [periplasm] <=> H+ [cytosol] + alltn [cytosol]

583. ijo1366_T_ECOLI_1616_PG180abcpp
   H2O [cytosol] + ATP [cytosol] + Phosphatidylglycerol (dioctadecanoyl, n-C18:0) [cytosol] => ADP [cytosol] + Phosphate [cytosol] + H+ [cytosol] + pg180 [periplasm]

584. ijo1366_T_ECOLI_1771_G3PItex
   g3pi [extracellular space] <=> g3pi [periplasm]

585. ijo1366_T_ECOLI_1562_G3PIabcpp
   H2O [cytosol] + ATP [cytosol] + g3pi [periplasm] => ADP [cytosol] + Phosphate [cytosol] + H+ [cytosol] + g3pi [cytosol]

586. ijo1366_T_ECOLI_2038_THMtex
   thm [extracellular space] <=> thm [periplasm]

587. ijo1366_T_ECOLI_1635_THMabcpp
   H2O [cytosol] + ATP [cytosol] + thm [periplasm] => ADP [cytosol] + Phosphate [cytosol] + H+ [cytosol] + thm [cytosol]

588. ijo1366_T_ECOLI_1462_ACNAMtex
   acnam [extracellular space] <=> acnam [periplasm]

589. ijo1366_T_ECOLI_1463_ACNAMt2pp
   H+ [periplasm] + acnam [periplasm] => H+ [cytosol] + acnam [cytosol]

590. ijo1366_T_ECOLI_1980_NMNtex
   nmn [extracellular space] <=> nmn [periplasm]

591. ijo1366_T_ECOLI_1899_NMNt7pp
   H2O [cytosol] + nmn [periplasm] => H+ [cytosol] + ribose-5-phosphate [cytosol] + Nicotinamide [cytosol]

592. ijo1366_T_ECOLI_1981_NMNPtpp
   nmn [periplasm] => Nicotinamide ribonucleotide [cytosol]

593. ijo1366_T_ECOLI_1611_PG120abcpp
   H2O [cytosol] + ATP [cytosol] + Phosphatidylglycerol (didodecanoyl, n-C12:0) [cytosol] => ADP [cytosol] + Phosphate [cytosol] + H+ [cytosol] + pg120 [periplasm]

594. ijo1366_T_ECOLI_2059_UDPGLCURtex
   udpglcur [extracellular space] <=> udpglcur [periplasm]

595. T_ECOLI_270_DM_5DRIB
   5'-deoxyribose [cytosol] => 5'-deoxyribose [extracellular space]

596. ijo1366_T_ECOLI_2072_XYLtex
   xyl-D [extracellular space] <=> xyl-D [periplasm]

597. ijo1366_T_ECOLI_1640_XYLabcpp
   H2O [cytosol] + ATP [cytosol] + xyl-D [periplasm] => ADP [cytosol] + Phosphate [cytosol] + H+ [cytosol] + xyl-D [cytosol]

598. ijo1366_T_ECOLI_1894_XYLt2pp
   H+ [periplasm] + xyl-D [periplasm] => H+ [cytosol] + xyl-D [cytosol]

599. ijo1366_T_ECOLI_1411_2AGPG120tipp
   2agpg120 [periplasm] => 2-Acyl-sn-glycero-3-phosphoglycerol (n-C12:0) [cytosol]

600. ijo1366_T_ECOLI_2004_PHEtex
   phe-L [extracellular space] <=> phe-L [periplasm]

601. ijo1366_T_ECOLI_1868_PHEt2rpp
   phe-L [periplasm] + H+ [periplasm] <=> L-Phenylalanine [cytosol] + H+ [cytosol]

602. ijo1366_ECOLI_2055_UDCPPtppi_nottransport
   udcpp [periplasm] => Undecaprenylphosphate [cytosol]

603. ijo1366_T_ECOLI_1825_GLYCLTtex
   glyclt [extracellular space] <=> glyclt [periplasm]

604. ijo1366_T_ECOLI_1943_MANtex
   man [extracellular space] <=> man [periplasm]

605. ijo1366_T_ECOLI_1944_MANptspp
   Phosphoenolpyruvate [cytosol] + man [periplasm] => Pyruvate [cytosol] + man6p [cytosol]

606. ijo1366_T_ECOLI_1698_DDCAtexi
   ddca [extracellular space] => ddca [periplasm]

607. ijo1366_ECOLI_1530_FACOAL120t2pp_nottransport
   ATP [cytosol] + CoA [cytosol] + H+ [periplasm] + ddca [periplasm] => PPi [cytosol] + AMP [cytosol] + H+ [cytosol] + ddcacoa [cytosol]

608. ijo1366_T_ECOLI_1467_ADEtex
   ade [extracellular space] <=> ade [periplasm]

609. ijo1366_T_ECOLI_1468_ADEt2rpp
   H+ [periplasm] + ade [periplasm] <=> H+ [cytosol] + Adenine [cytosol]

610. ijo1366_T_ECOLI_1733_FE2tex
   fe2 [extracellular space] <=> Fe2+ [periplasm]

611. ijo1366_T_ECOLI_1551_FE2abcpp
   H2O [cytosol] + ATP [cytosol] + Fe2+ [periplasm] => ADP [cytosol] + Phosphate [cytosol] + Fe2+ [cytosol] + H+ [cytosol]

612. ijo1366_T_ECOLI_1732_FE2t3pp
   Fe2+ [cytosol] + H+ [periplasm] => Fe2+ [periplasm] + H+ [cytosol]

613. ijo1366_T_ECOLI_1735_FE2t2pp
   Fe2+ [periplasm] + H+ [periplasm] => Fe2+ [cytosol] + H+ [cytosol]

614. ijo1366_T_ECOLI_1734_FE2tpp
   Fe2+ [periplasm] => Fe2+ [cytosol]

615. ijo1366_T_ECOLI_1829_GSNtex
   gsn [extracellular space] <=> gsn [periplasm]

616. ijo1366_T_ECOLI_1830_GSNt2pp
   H+ [periplasm] + gsn [periplasm] => H+ [cytosol] + gsn [cytosol]

617. ijo1366_T_ECOLI_2068_XANtex
   xan [extracellular space] <=> xan [periplasm]

618. ijo1366_T_ECOLI_1892_XANt2pp
   H+ [periplasm] + xan [periplasm] => H+ [cytosol] + xan [cytosol]

619. ijo1366_T_ECOLI_2069_XANtpp
   xan [periplasm] <=> xan [cytosol]

620. ijo1366_T_ECOLI_2054_UACGAMtex
   uacgam [extracellular space] <=> uacgam [periplasm]

621. ijo1366_T_ECOLI_1699_DGMPtex
   dgmp [extracellular space] <=> dGMP [periplasm]

622. ijo1366_T_ECOLI_1767_G1Ptex
   g1p [extracellular space] <=> g1p [periplasm]

623. ijo1366_T_ECOLI_1623_PGP180abcpp
   H2O [cytosol] + ATP [cytosol] + Phosphatidylglycerophosphate (dioctadecanoyl, n-C18:0) [cytosol] => ADP [cytosol] + Phosphate [cytosol] + H+ [cytosol] + pgp180 [periplasm]

624. ijo1366_T_ECOLI_1643_BUTtex
   but [extracellular space] <=> but [periplasm]

625. ijo1366_T_ECOLI_1644_BUTt2rpp
   H+ [periplasm] + but [periplasm] <=> H+ [cytosol] + but [cytosol]

626. ijo1366_T_ECOLI_1600_PA160abcpp
   H2O [cytosol] + ATP [cytosol] + 1,2-dihexadecanoyl-sn-glycerol 3-phosphate [cytosol] => ADP [cytosol] + Phosphate [cytosol] + H+ [cytosol] + pa160 [periplasm]

627. ijo1366_T_ECOLI_1945_MAN6Ptex
   man6p [extracellular space] <=> man6p [periplasm]

628. ijo1366_T_ECOLI_1946_MAN6Pt6_2pp
   2 Phosphate [cytosol] + man6p [periplasm] => 2 Phosphate [periplasm] + man6p [cytosol]

629. ijo1366_T_ECOLI_2013_PROtex
   pro-L [extracellular space] <=> pro-L [periplasm]

630. ijo1366_T_ECOLI_1627_PROabcpp
   H2O [cytosol] + ATP [cytosol] + pro-L [periplasm] => ADP [cytosol] + Phosphate [cytosol] + H+ [cytosol] + L-Proline [cytosol]

631. ijo1366_T_ECOLI_2008_PPAtex
   ppa [extracellular space] <=> ppa [periplasm]

632. ijo1366_T_ECOLI_2036_TAURtex
   taur [extracellular space] <=> taur [periplasm]

633. ijo1366_T_ECOLI_1634_TAURabcpp
   H2O [cytosol] + ATP [cytosol] + taur [periplasm] => ADP [cytosol] + Phosphate [cytosol] + H+ [cytosol] + taur [cytosol]

634. ijo1366_T_ECOLI_1930_LEUtex
   leu-L [extracellular space] <=> leu-L [periplasm]

635. ijo1366_T_ECOLI_1578_LEUabcpp
   H2O [cytosol] + ATP [cytosol] + leu-L [periplasm] => ADP [cytosol] + Phosphate [cytosol] + H+ [cytosol] + L-Leucine [cytosol]

636. ijo1366_T_ECOLI_1854_LEUt2rpp
   H+ [periplasm] + leu-L [periplasm] <=> H+ [cytosol] + L-Leucine [cytosol]

637. ijo1366_T_ECOLI_1982_NOtex
   no [extracellular space] <=> no [periplasm]

638. ijo1366_T_ECOLI_1983_NOtpp
   no [periplasm] <=> no [cytosol]

639. ijo1366_T_ECOLI_1409_2AGPE180tipp
   2agpe180 [periplasm] => 2-Acyl-sn-glycero-3-phosphoethanolamine (n-C18:0) [cytosol]

640. ijo1366_T_ECOLI_1669_CPGNtonex
   H+ [periplasm] + cpgn [extracellular space] => H+ [cytosol] + cpgn [periplasm]

641. ijo1366_T_ECOLI_1541_CPGNabcpp
   H2O [cytosol] + ATP [cytosol] + cpgn [periplasm] => ADP [cytosol] + Phosphate [cytosol] + H+ [cytosol] + cpgn [cytosol]

642. ijo1366_T_ECOLI_1715_DTMPtex
   dtmp [extracellular space] <=> dtmp [periplasm]

643. ECOLI_1720_ENLIPAtex_nottransport
   enlipa [periplasm] => enlipa [extracellular space]

644. ijo1366_T_ECOLI_1484_ALAtex
   ala-L [extracellular space] <=> L-Alanine [periplasm]

645. ijo1366_T_ECOLI_1486_ALAt2pp
   L-Alanine [periplasm] + H+ [periplasm] => L-Alanine [cytosol] + H+ [cytosol]

646. ijo1366_T_ECOLI_1485_ALAabcpp
   H2O [cytosol] + ATP [cytosol] + L-Alanine [periplasm] => ADP [cytosol] + Phosphate [cytosol] + L-Alanine [cytosol] + H+ [cytosol]

647. ijo1366_T_ECOLI_1958_MNtex
   mn2 [extracellular space] <=> mn2 [periplasm]

648. ijo1366_T_ECOLI_1959_MN2tpp
   mn2 [periplasm] => Manganese [cytosol]

649. ijo1366_T_ECOLI_1861_MN2t3pp
   Manganese [cytosol] + H+ [periplasm] => mn2 [periplasm] + H+ [cytosol]

650. ijo1366_T_ECOLI_1862_MNt2pp
   mn2 [periplasm] + H+ [periplasm] => Manganese [cytosol] + H+ [cytosol]

651. ijo1366_T_ECOLI_1748_FEOXAMtonex
   H+ [periplasm] + feoxam [extracellular space] => H+ [cytosol] + feoxam [periplasm]

652. ijo1366_T_ECOLI_1558_FEOXAMabcpp
   H2O [cytosol] + ATP [cytosol] + feoxam [periplasm] => ADP [cytosol] + Phosphate [cytosol] + H+ [cytosol] + Generic ferrioxamine-Fe-III [cytosol]

653. ijo1366_T_ECOLI_1808_GLUtex
   glu-L [extracellular space] <=> glu-L [periplasm]

654. ijo1366_T_ECOLI_1567_GLUabcpp
   H2O [cytosol] + ATP [cytosol] + glu-L [periplasm] => ADP [cytosol] + Phosphate [cytosol] + L-Glutamate [cytosol] + H+ [cytosol]

655. ijo1366_T_ECOLI_1408_2AGPE161tipp
   2agpe161 [periplasm] => 2-Acyl-sn-glycero-3-phosphoethanolamine (n-C16:1) [cytosol]

656. ijo1366_T_ECOLI_1848_Kt3pp
   H+ [periplasm] + K+ [cytosol] => H+ [cytosol] + k [periplasm]

657. ijo1366_T_ECOLI_1614_PG160abcpp
   H2O [cytosol] + ATP [cytosol] + Phosphatidylglycerol (dihexadecanoyl, n-C16:0) [cytosol] => ADP [cytosol] + Phosphate [cytosol] + H+ [cytosol] + pg160 [periplasm]

658. ijo1366_T_ECOLI_1999_PACALDtex
   pacald [extracellular space] <=> pacald [periplasm]

659. ijo1366_T_ECOLI_1867_PACALDt2rpp
   H+ [periplasm] + pacald [periplasm] <=> H+ [cytosol] + pacald [cytosol]

660. ijo1366_T_ECOLI_1478_AKGtex
   akg [extracellular space] <=> akg [periplasm]

661. ijo1366_T_ECOLI_1479_AKGt2rpp
   akg [periplasm] + H+ [periplasm] <=> 2-Oxoglutarate [cytosol] + H+ [cytosol]

662. ijo1366_T_ECOLI_1605_PE140abcpp
   H2O [cytosol] + ATP [cytosol] + Phosphatidylethanolamine (ditetradecanoyl, n-C14:0) [cytosol] => ADP [cytosol] + Phosphate [cytosol] + H+ [cytosol] + pe140 [periplasm]

663. ijo1366_T_ECOLI_1446_ACtex
   ac [extracellular space] <=> ac [periplasm]

664. ijo1366_T_ECOLI_2021_RMNtex
   rmn [extracellular space] <=> rmn [periplasm]

665. ijo1366_T_ECOLI_1875_RMNtpp
   H+ [periplasm] + rmn [periplasm] => H+ [cytosol] + rmn [cytosol]

666. ijo1366_T_ECOLI_1736_FE3tex
   fe3 [extracellular space] <=> fe3 [periplasm]

667. ijo1366_T_ECOLI_1552_FE3abcpp
   H2O [cytosol] + ATP [cytosol] + fe3 [periplasm] => ADP [cytosol] + Phosphate [cytosol] + H+ [cytosol] + fe3 [cytosol]

668. ijo1366_T_ECOLI_1488_ALAALAtex
   alaala [extracellular space] <=> alaala [periplasm]

669. ijo1366_T_ECOLI_1489_ALAALAabcpp
   H2O [cytosol] + ATP [cytosol] + alaala [periplasm] => ADP [cytosol] + Phosphate [cytosol] + H+ [cytosol] + alaala [cytosol]

670. ijo1366_T_ECOLI_1960_MNLtex
   mnl [extracellular space] <=> mnl [periplasm]

671. ijo1366_T_ECOLI_1961_MNLptspp
   Phosphoenolpyruvate [cytosol] + mnl [periplasm] => Pyruvate [cytosol] + mnl1p [cytosol]

672. ijo1366_T_ECOLI_1661_CO2tex
   co2 [extracellular space] <=> co2 [periplasm]

673. ijo1366_T_ECOLI_1399_23CUMPtex
   23cump [extracellular space] <=> 23cump [periplasm]

674. ijo1366_ECOLI_1498_AGM4Pt2pp_nottransport
   H+ [periplasm] + anhgm4p [periplasm] => H+ [cytosol] + N-Acetyl-D-glucosamine(anhydrous)N-Acetylmuramyl-tetrapeptide [cytosol]

675. ijo1366_T_ECOLI_1694_DCAtex
   dca [extracellular space] <=> dca [periplasm]

676. ijo1366_ECOLI_1529_FACOAL100t2pp_nottransport
   ATP [cytosol] + CoA [cytosol] + H+ [periplasm] + dca [periplasm] => PPi [cytosol] + AMP [cytosol] + H+ [cytosol] + Decanoyl-CoA [cytosol]

677. ijo1366_T_ECOLI_1454_ACGAL1Ptex
   acgal1p [extracellular space] <=> acgal1p [periplasm]

678. ijo1366_T_ECOLI_1768_G3PCtex
   g3pc [extracellular space] <=> g3pc [periplasm]

679. ijo1366_T_ECOLI_1559_G3PCabcpp
   H2O [cytosol] + ATP [cytosol] + g3pc [periplasm] => ADP [cytosol] + Phosphate [cytosol] + H+ [cytosol] + g3pc [cytosol]

680. ijo1366_T_ECOLI_1500_ARBtex
   arab-L [extracellular space] <=> arab-L [periplasm]

681. ijo1366_T_ECOLI_1502_ARBt2rpp
   H+ [periplasm] + arab-L [periplasm] <=> H+ [cytosol] + arab-L [cytosol]

682. ijo1366_T_ECOLI_1499_ARBt3ipp
   H+ [periplasm] + arab-L [cytosol] => H+ [cytosol] + arab-L [periplasm]

683. ijo1366_T_ECOLI_1501_ARBabcpp
   H2O [cytosol] + ATP [cytosol] + arab-L [periplasm] => ADP [cytosol] + Phosphate [cytosol] + H+ [cytosol] + arab-L [cytosol]

684. T_ECOLI_1503_ARBTNtonex
   H+ [periplasm] + arbtn [extracellular space] => H+ [cytosol] + arbtn [periplasm]

685. T_ECOLI_1504_ARBTNabcpp
   H2O [cytosol] + ATP [cytosol] + arbtn [periplasm] => ADP [cytosol] + Phosphate [cytosol] + H+ [cytosol] + arbtn [cytosol]

686. ijo1366_T_ECOLI_1449_ACACtex
   acac [extracellular space] <=> acac [periplasm]

687. ijo1366_T_ECOLI_1450_ACACt2pp
   H+ [periplasm] + acac [periplasm] <=> H+ [cytosol] + acac [cytosol]

688. ijo1366_T_ECOLI_1601_PA161abcpp
   H2O [cytosol] + ATP [cytosol] + 1,2-dihexadec-9-enoyl-sn-glycerol 3-phosphate [cytosol] => ADP [cytosol] + Phosphate [cytosol] + H+ [cytosol] + pa161 [periplasm]

689. ijo1366_T_ECOLI_1518_ASPtex
   asp-L [extracellular space] <=> asp-L [periplasm]

690. ijo1366_T_ECOLI_1520_ASPt2_3pp
   asp-L [periplasm] + 3 H+ [periplasm] => L-Aspartate [cytosol] + 3 H+ [cytosol]

691. ijo1366_ASPt2pp_copy2
   asp-L [periplasm] + H+ [periplasm] <=> L-Aspartate [cytosol] + H+ [cytosol]

692. ijo1366_T_ECOLI_1522_ASPt2pp
   asp-L [periplasm] + H+ [periplasm] => L-Aspartate [cytosol] + H+ [cytosol]

693. ijo1366_T_ECOLI_1519_ASPt2_2pp
   asp-L [periplasm] + 2 H+ [periplasm] => L-Aspartate [cytosol] + 2 H+ [cytosol]

694. ijo1366_T_ECOLI_1521_ASPabcpp
   H2O [cytosol] + ATP [cytosol] + asp-L [periplasm] => ADP [cytosol] + Phosphate [cytosol] + L-Aspartate [cytosol] + H+ [cytosol]

695. T_ECOLI_1953_METSOX1tex
   metsox-S-L [extracellular space] <=> metsox-S-L [periplasm]

696. T_ECOLI_1590_METSOX1abcpp
   H2O [cytosol] + ATP [cytosol] + metsox-S-L [periplasm] => ADP [cytosol] + Phosphate [cytosol] + H+ [cytosol] + metsox-S-L [cytosol]

697. ijo1366_T_ECOLI_1620_PGP141abcpp
   H2O [cytosol] + ATP [cytosol] + Phosphatidylglycerophosphate (ditetradec-7-enoyl, n-C14:1) [cytosol] => ADP [cytosol] + Phosphate [cytosol] + H+ [cytosol] + pgp141 [periplasm]

698. ijo1366_T_ECOLI_1923_D_LACtex
   D-Lactate [extracellular space] <=> lac-D [periplasm]

699. ijo1366_T_ECOLI_1850_D_LACt2pp
   H+ [periplasm] + lac-D [periplasm] <=> H+ [cytosol] + lac-D [cytosol]

700. ijo1366_T_ECOLI_1431_34dhpactex
   34dhpac [extracellular space] <=> 34dhpac [periplasm]

701. ijo1366_T_ECOLI_1679_CUtex
   cu [extracellular space] <=> cu [periplasm]

702. ijo1366_T_ECOLI_1386_12DGR180tipp
   12dgr180 [periplasm] => 1,2-Diacyl-sn-glycerol (dioctadecanoyl, n-C18:0) [cytosol]

703. ijo1366_T_ECOLI_1405_2AGPE140tipp
   2agpe140 [periplasm] => 2-Acyl-sn-glycero-3-phosphoethanolamine (n-C14:0) [cytosol]

704. ijo1366_T_ECOLI_1645_BUTSO3tex
   butso3 [extracellular space] <=> butso3 [periplasm]

705. ijo1366_T_ECOLI_1523_BUTSO3abcpp
   H2O [cytosol] + ATP [cytosol] + butso3 [periplasm] => ADP [cytosol] + Phosphate [cytosol] + H+ [cytosol] + Butanesulfonate [cytosol]

706. ijo1366_T_ECOLI_1716_DUMPtex
   dump [extracellular space] <=> dump [periplasm]

707. ijo1366_T_ECOLI_1993_OCDCAtexi
   ocdca [extracellular space] => ocdca [periplasm]

708. ijo1366_ECOLI_1534_FACOAL180t2pp_nottransport
   ATP [cytosol] + CoA [cytosol] + H+ [periplasm] + ocdca [periplasm] => PPi [cytosol] + AMP [cytosol] + H+ [cytosol] + stcoa [cytosol]

709. ijo1366_T_ECOLI_2042_THMDtex
   thymd [extracellular space] <=> thymd [periplasm]

710. ijo1366_T_ECOLI_1883_THMDt2pp
   H+ [periplasm] + thymd [periplasm] => H+ [cytosol] + thymd [cytosol]

711. ijo1366_T_ECOLI_1884_THMDt2rpp
   H+ [periplasm] + thymd [periplasm] <=> H+ [cytosol] + thymd [cytosol]

712. 3-hydroxypropionate transport via diffusion (extracellular to periplasm) (ijo1366_3HPPtex)
   3-Hydroxypropanoate; C01013 [extracellular space] <=> 3-Hydroxypropanoate; C01013 [periplasm]

713. 3-hydroxypropionate transport via proton symport (periplasm) (ijo1366_3HPPtpp)
   H+ [cytosol] + 3hpp [cytosol] => 3-Hydroxypropanoate; C01013 [periplasm] + H+ [periplasm]

714. 5-Methylthio-D-ribose transport via proton diffusion (extracellular to periplasm) (ijo1366_5MTRtex)
   5-Methylthio-D-ribose; C03089 [extracellular space] <=> 5-Methylthio-D-ribose; C03089 [periplasm]

715. 5-Methylthio-D-ribose transport via proton symport (periplasm) (ijo1366_5MTRtpp)
   H+ [cytosol] + 5mtr [cytosol] => 5-Methylthio-D-ribose; C03089 [periplasm] + H+ [periplasm]

716. Arabinose modified core oligosaccharide lipid A transport via ABC system (periplasm to extracellular) (ijo1366_ACOLIPAabctex)
   H2O [cytosol] + ATP [cytosol] + acolipa [periplasm] => ADP [cytosol] + Phosphate [cytosol] + H+ [cytosol] + acolipa [extracellular space]

717. Aerobactin transport via ton system (extracellular) (ijo1366_ARBTNtonex)
   H+ [periplasm] + Aerobactin [extracellular space] => H+ [cytosol] + Aerobactin [periplasm]

718. Aerobactin transport via ABC system (periplasm) (ijo1366_ARBTNabcpp)
   H2O [cytosol] + ATP [cytosol] + Aerobactin [periplasm] => ADP [cytosol] + Phosphate [cytosol] + H+ [cytosol] + Aerobactin [cytosol]

719. Arbutin transport via diffusion (extracellular to periplasm) (ijo1366_ARBTtex)
   Arbutin; C06186 [extracellular space] => Arbutin; C06186 [periplasm]

720. Arbutin transport via PEP:Pyr PTS (periplasm) (ijo1366_ARBTptspp)
   Phosphoenolpyruvate [cytosol] + Arbutin; C06186 [periplasm] => Pyruvate [cytosol] + arbt6p [cytosol]

721. Biotin transport via diffusion (extracellular to periplasm) (ijo1366_BTNtex)
   Biotin; C00120 [extracellular space] <=> Biotin; C00120 [periplasm]

722. Biotin transport via proton symport (periplasm) (ijo1366_BTNt2ipp)
   H+ [periplasm] + Biotin; C00120 [periplasm] => H+ [cytosol] + btn [cytosol]

723. Chitobiose transport via diffusion (extracellular to periplasm) (ijo1366_CHTBStex)
   N,N'-diacetylchitobiose; C01674 [extracellular space] <=> N,N'-diacetylchitobiose; C01674 [periplasm]

724. Chitobiose transport via PEP:Pyr PTS (periplasm) (ijo1366_CHTBSptspp)
   Phosphoenolpyruvate [cytosol] + N,N'-diacetylchitobiose; C01674 [periplasm] => Pyruvate [cytosol] + Diacetylchitobiose-6-phosphate [cytosol]

725. Chloride (Cl-1) transport via diffusion (extracellular to periplasm) (ijo1366_CLtex)
   Chloride; C00698 [extracellular space] <=> Chloride; C00698 [periplasm]

726. Chloride transport out via proton antiport (2:1) (periplasm) (ijo1366_CLt3_2pp)
   H+ [cytosol] + 2 Chloride; C00698 [periplasm] => H+ [periplasm] + 2 cl [cytosol]

727. Core oligosaccharide lipid A diphosphate transport via ABC system (periplasm to extracellular) (ijo1366_COLIPAPabctex)
   H2O [cytosol] + ATP [cytosol] + Core oligosaccharide lipid A diphosphate [periplasm] => ADP [cytosol] + Phosphate [cytosol] + H+ [cytosol] + Core oligosaccharide lipid A diphosphate [extracellular space]

728. Enterobacterial common antigen (x4) core oligosaccharide lipid A transport via ABC system (periplasm to extracellular) (ijo1366_ECA4COLIPAabctex)
   H2O [cytosol] + ATP [cytosol] + eca4colipa [periplasm] => ADP [cytosol] + Phosphate [cytosol] + H+ [cytosol] + eca4colipa [extracellular space]

729. Phosphoethanolamine lipid A transport via ABC system (periplasm to extracellular) (ijo1366_ENLIPAabctex)
   H2O [cytosol] + ATP [cytosol] + enlipa [periplasm] => ADP [cytosol] + Phosphate [cytosol] + H+ [cytosol] + enlipa [extracellular space]

730. Fe(III)hydroxamate unloaded secretion (ijo1366_FE3HOXUtex)
   H+ [periplasm] + fe3hox-un [cytosol] => H+ [cytosol] + fe3hox-un [periplasm]

731. Ferrichrome (minus Fe) secretion (to periplasm) (ijo1366_FECRMUtpp)
   H+ [periplasm] + fecrm-un [cytosol] => H+ [cytosol] + fecrm-un [periplasm]

732. Ferroxamine (minus Fe3) secretion (to periplasm) (ijo1366_FEOXAMUtpp)
   H+ [periplasm] + feoxam-un [cytosol] => H+ [cytosol] + feoxam-un [periplasm]

733. L-galactonate transport via diffusion (extracellular to periplasm) (ijo1366_GALCTNLtex)
   L-Galactonate; C15930 [extracellular space] <=> L-Galactonate; C15930 [periplasm]

734. L-galactonate transport via proton symport (periplasm) (ijo1366_GALCTNLt2pp)
   H+ [periplasm] + L-Galactonate; C15930 [periplasm] => H+ [cytosol] + galctn-L [cytosol]

735. L-alanyl-D-glutamate transport via diffusion (extracellular to periplasm) (ijo1366_LALADGLUtex)
   L-alanine-D-glutamate [extracellular space] <=> L-alanine-D-glutamate [periplasm]

736. L-alanyl-D-glutamate transport in via proton symport (periplasm) (ijo1366_LALADGLUtpp)
   H+ [periplasm] + L-alanine-D-glutamate [periplasm] => H+ [cytosol] + L-alanine-D-glutamate [cytosol]

737. L-alanyl-L-glutamate transport via diffusion (extracellular to periplasm) (ijo1366_LALALGLUtex)
   L-alanine-L-glutamate [extracellular space] <=> L-alanine-L-glutamate [periplasm]

738. L-alanyl-L-glutamate transport in via proton symport (periplasm) (ijo1366_LALALGLUtpp)
   H+ [periplasm] + L-alanine-L-glutamate [periplasm] => H+ [cytosol] + L-alanine-L-glutamate [cytosol]

739. Lipoate transport via diffusion (extracellular to periplasm) (ijo1366_LIPOtex)
   Lipoate; C00725 [extracellular space] <=> Lipoate; C00725 [periplasm]

740. Lipoate transport via proton symport (periplasm) (ijo1366_LIPOt2pp)
   H+ [periplasm] + Lipoate; C00725 [periplasm] => H+ [cytosol] + lipoate [cytosol]

741. Methanol transport via diffusion (extracellular to periplasm) (ijo1366_MEOHtex)
   Methanol; C00132 [extracellular space] <=> Methanol; C00132 [periplasm]

742. Methanol reversible transport via diffusion (periplasm) (ijo1366_MEOHtrpp)
   Methanol; C00132 [periplasm] <=> meoh [cytosol]

743. L-methionine S-oxide diffusion (extracellular) (ijo1366_METSOX1tex)
   metsox_S__L_e; L-Methionine Sulfoxide [extracellular space] <=> metsox_S__L_p; L-Methionine Sulfoxide [periplasm]

744. L-methionine S-oxide transport via ABC system (periplasm) (ijo1366_METSOX1abcpp)
   H2O [cytosol] + ATP [cytosol] + metsox_S__L_p; L-Methionine Sulfoxide [periplasm] => ADP [cytosol] + Phosphate [cytosol] + H+ [cytosol] + metsox-S-L [cytosol]

745. Murein polymerizing transglycosylase (ijo1366_MPTG)
   2 uaagmda [cytosol] => 2 H+ [cytosol] + 2 udcpdp [cytosol] + murein5p5p [periplasm]

746. Pyridoxamine transport via diffusion (extracellular) (ijo1366_PYDAMtex)
   Pyridoxamine; C00534 [extracellular space] <=> Pyridoxamine; C00534 [periplasm]

747. Pyridoxamine import (ijo1366_PYDAMtpp)
   Pyridoxamine; C00534 [periplasm] => pydam [cytosol]

748. Pyridoxine transport via diffusion (extracellular) (ijo1366_PYDXNtex)
   Pyridoxine; C00314 [extracellular space] <=> Pyridoxine; C00314 [periplasm]

749. Pyridoxine import (ijo1366_PYDXNtpp)
   Pyridoxine; C00314 [periplasm] => pydxn [cytosol]

750. Pyridoxal transport via diffusion (extracellular) (ijo1366_PYDXtex)
   Pyridoxal; C00250 [extracellular space] <=> Pyridoxal; C00250 [periplasm]

751. Pyridoxal import (ijo1366_PYDXtpp)
   Pyridoxal; C00250 [periplasm] => pydx [cytosol]

752. Quinate transport via diffusion (extracellular to periplasm) (ijo1366_QUIN2tex)
   Quinate; C00296 [extracellular space] <=> Quinate; C00296 [periplasm]

753. Quinate transport (periplasm) (ijo1366_QUIN2tpp)
   Quinate; C00296 [periplasm] <=> quin [cytosol]

754. D-tartrate transport via diffusion (extracellular to periplasm) (ijo1366_TARTRDtex)
   D-tartrate; C02107 [extracellular space] <=> D-tartrate; C02107 [periplasm]

755. D-tartrate transport via proton symport (3 H) (periplasm) (ijo1366_TARTt2_3pp)
   3 H+ [periplasm] + D-tartrate; C02107 [periplasm] => 3 H+ [cytosol] + tartr-D [cytosol]

756. ijo1366_T_ECOLI_1526_CD2abcpp
   H2O [cytosol] + ATP [cytosol] + cd2 [cytosol] => ADP [cytosol] + Phosphate [cytosol] + H+ [cytosol] + cd2 [periplasm]

757. ijo1366_T_ECOLI_1653_CD2tpp
   cd2 [periplasm] => cd2 [cytosol]

758. ijo1366_T_ECOLI_1651_CD2t3pp
   H+ [periplasm] + cd2 [cytosol] => H+ [cytosol] + cd2 [periplasm]

759. ijo1366_T_ECOLI_1672_CRNt8pp
   crn [periplasm] + crn-D [cytosol] => crn [cytosol] + crn-D [periplasm]

760. ijo1366_T_ECOLI_1542_CRNDabcpp
   H2O [cytosol] + ATP [cytosol] + crn-D [periplasm] => ADP [cytosol] + Phosphate [cytosol] + H+ [cytosol] + crn-D [cytosol]

761. ijo1366_T_ECOLI_1670_CRNDt2rpp
   H+ [periplasm] + crn-D [periplasm] <=> H+ [cytosol] + crn-D [cytosol]

762. Chloramphenicol transport via diffusion (extracellular to periplasm) (ijo1366_CMtex)
   Chloramphenicol; C00918 [extracellular space] <=> Chloramphenicol; C00918 [periplasm]

763. Chloramphenicol transport via TolC system (ijo1366_CMtpp)
   H+ [periplasm] + Chloramphenicol; C00918 [periplasm] => H+ [cytosol] + Chloramphenicol; C00918 [extracellular space]

764. Doxorubicin transport via diffusion (extracellular to periplasm) (ijo1366_DOXRBCNtex)
   Doxorubicin; C01661 [extracellular space] <=> Doxorubicin; C01661 [periplasm]

765. Doxorubicin transport via TolC system (ijo1366_DOXRBCNtpp)
   H+ [periplasm] + Doxorubicin; C01661 [periplasm] => H+ [cytosol] + Doxorubicin; C01661 [extracellular space]

766. Fusidic acid transport via diffusion (extracellular to periplasm) (ijo1366_FUSAtex)
   Fusidic acid; C06694 [extracellular space] <=> Fusidic acid; C06694 [periplasm]

767. Fusidic acid transport via TolC system (ijo1366_FUSAtpp)
   H+ [periplasm] + Fusidic acid; C06694 [periplasm] => H+ [cytosol] + Fusidic acid; C06694 [extracellular space]

768. Minocycline transport via diffusion (extracellular to periplasm) (ijo1366_MINCYCtex)
   Minocycline; C07225 [extracellular space] <=> Minocycline; C07225 [periplasm]

769. Minocycline transport via TolC system (ijo1366_MINCYCtpp)
   H+ [periplasm] + Minocycline; C07225 [periplasm] => H+ [cytosol] + Minocycline; C07225 [extracellular space]

770. Novobiocin transport via diffusion (extracellular to periplasm) (ijo1366_NOVBCNtex)
   Novobiocin; C05080 [extracellular space] <=> Novobiocin; C05080 [periplasm]

771. Novobiocin transport via TolC system (ijo1366_NOVBCNtpp)
   H+ [periplasm] + Novobiocin; C05080 [periplasm] => H+ [cytosol] + Novobiocin; C05080 [extracellular space]

772. Rifampin transport via diffusion (extracellular to periplasm) (ijo1366_RFAMPtex)
   Rifampin; C06688 [extracellular space] <=> Rifampin; C06688 [periplasm]

773. Rifampin transport via TolC system (ijo1366_RFAMPtpp)
   H+ [periplasm] + Rifampin; C06688 [periplasm] => H+ [cytosol] + Rifampin; C06688 [extracellular space]

774. Tetracycline transport via diffusion (extracellular to periplasm) (ijo1366_TTRCYCtex)
   Tetracycline; C06570 [extracellular space] <=> Tetracycline; C06570 [periplasm]

775. Tetracycline transport via TolC system (ijo1366_TTRCYCtpp)
   H+ [periplasm] + Tetracycline; C06570 [periplasm] => H+ [cytosol] + Tetracycline; C06570 [extracellular space]